One subsystem of modelPP_Glucoseoxidase (edkerk/pcSecYeastSpecies), a genome-scale metabolic model of Komagataella phaffii GS115: 6212 reactions and 186 genes (part 16 of 31).
The model file names no subsystems; reactions are grouped by the subsystem or pathway that their identifiers have in BiGG, VMH, KEGG or MetaCyc, so a group may be only a fragment of its pathway.

- PAS_chr2-2_0209_subunit [mitochondrion] -> PAS_chr2-2_0209_subunit [cytoplasm]. export PAS_chr2-2_0209 subunit from m, no gene assigned.
- 5 H2O [cytoplasm] + 5 ATP [cytoplasm] + PAS_chr2-2_0220_translocate_3 [cytoplasm] -> 5 H+ [cytoplasm] + 5 Phosphate [cytoplasm] + 5 ADP [cytoplasm] + PAS_chr2-2_0220 [endoplasmic reticulum]. PAS_chr2-2_0220_Post_translation_PSTA_sec_BIP_NEFS_complex, no gene assigned.
- H2O [cytoplasm] + PAS_chr2-2_0220_translocate_3 [cytoplasm] -> PAS_chr2-2_0220 [endoplasmic reticulum] + PAS_chr2-2_0220_sp [endoplasmic reticulum]. PAS_chr2-2_0220_Signal peptidase, no gene assigned.
- PAS_chr2-2_0220_sp [endoplasmic reticulum] -> PAS_chr2-2_0220_sp [cytoplasm]. PAS_chr2-2_0220_export sp to cytosol, no gene assigned.
- 8 Ubiquitin_for_Transfer [cytoplasm] + PAS_chr2-2_0220_OG_M1_misf_G5 [endoplasmic reticulum] -> 8 Ubiquitin [cytoplasm] + PAS_chr2-2_0220_OG_M1_misf_G6 [cytoplasm]. PAS_chr2-2_0220_OG_M1_Survaliancecplx formation of misfoled protein_Yos9p_Hrd1p_Hrd3p, no gene assigned.
- PAS_chr2-2_0220_OG_M1_misf_G6 [cytoplasm] -> D-Mannose [endoplasmic reticulum] + PAS_chr2-2_0220_misfolding [cytoplasm]. PAS chr2-2 0220 OG M1 ERAD sec Dsk2p Rad23p Png1p Uba1p complex, no gene assigned.
- PAS_chr2-2_0220_OG_M1_COP_coated [endoplasmic reticulum] -> PAS_chr2-2_0220_OG_M1_COP_coated [cytoplasm]. PAS_chr2-2_0220_OG_M1_COPII_common_ERGLA_Sec12p_Sar1p_Sec23p_Sec24p_Erv29p COPII formation, no gene assigned.
- H2O [cytoplasm] + GTP [cytoplasm] + PAS_chr2-2_0220_OG_M1_COP_coated [cytoplasm] -> H+ [cytoplasm] + Phosphate [cytoplasm] + GDP [cytoplasm] + PAS_chr2-2_0220_OG_M1 [Golgi]. PAS_chr2-2_0220_OG_M1_COPII_common_ERGLA_Ypt1p_Uso1p_Bet3p_Bet5p_Trs20p_Trs23p_Trs31p_Trs33p COPII fusion, no gene assigned.
- PAS_chr2-2_0220_OG_M1_GOG_G1_mature [Golgi] -> PAS_chr2-2_0220_folding [cytoplasm]. PAS chr2-2 0220 OG M1 GOG G1 mature transportFromGolgiToOthercompartment, no gene assigned.
- 25 H2O [cytoplasm] + 25 ATP [cytoplasm] + PAS_chr2-2_0230_translocate_3 [cytoplasm] -> 25 H+ [cytoplasm] + 25 Phosphate [cytoplasm] + 25 ADP [cytoplasm] + PAS_chr2-2_0230 [endoplasmic reticulum]. PAS_chr2-2_0230_Post_translation_PSTA_sec_BIP_NEFS_complex, no gene assigned.
- H2O [cytoplasm] + PAS_chr2-2_0230_translocate_3 [cytoplasm] -> PAS_chr2-2_0230 [endoplasmic reticulum] + PAS_chr2-2_0230_sp [endoplasmic reticulum]. PAS_chr2-2_0230_Signal peptidase, no gene assigned.
- PAS_chr2-2_0230_sp [endoplasmic reticulum] -> PAS_chr2-2_0230_sp [cytoplasm]. PAS_chr2-2_0230_export sp to cytosol, no gene assigned.
- 8 Ubiquitin_for_Transfer [cytoplasm] + PAS_chr2-2_0230_OG_M1_M9_misf_G5 [endoplasmic reticulum] -> 8 Ubiquitin [cytoplasm] + PAS_chr2-2_0230_OG_M1_M9_misf_G6 [cytoplasm]. PAS chr2-2 0230 OG M1 M9 ERADM sec Sbh1p Sss1p Ssh1p Cdc48p Ubx2p Ufd1p Npl4p complex, no gene assigned.
- PAS_chr2-2_0230_OG_M1_M9_misf_G6 [cytoplasm] -> 4 N-Acetyl-D-glucosamine 1-phosphate [cytoplasm] + 15 D-Mannose [endoplasmic reticulum] + PAS_chr2-2_0230_misfolding [cytoplasm]. PAS chr2-2 0230 OG M1 M9 ERAD sec Dsk2p Rad23p Png1p Uba1p complex, no gene assigned.
- PAS_chr2-2_0230_OG_M1_M8_COP_coated [endoplasmic reticulum] -> PAS_chr2-2_0230_OG_M1_M8_COP_coated [cytoplasm]. PAS_chr2-2_0230_OG_M1_M8_COPII_common_ERGLA_Sec12p_Sar1p_Sec23p_Sec24p_Erv29p COPII formation, no gene assigned.
- H2O [cytoplasm] + GTP [cytoplasm] + PAS_chr2-2_0230_OG_M1_M8_COP_coated [cytoplasm] -> H+ [cytoplasm] + Phosphate [cytoplasm] + GDP [cytoplasm] + PAS_chr2-2_0230_OG_M1_M8 [Golgi]. PAS_chr2-2_0230_OG_M1_M8_COPII_common_ERGLA_Ypt1p_Uso1p_bug1p_Bet3p_Bet5p_Trs20p_Trs23p_Trs31p_Trs33p COPII fusion, no gene assigned.
- 2 H2O [cytoplasm] + 2 GTP [cytoplasm] + PAS_chr2-2_0230_OG_M1_M8_GNG_G4_GOG_G1_mature [Golgi] -> 2 H+ [cytoplasm] + 2 Phosphate [cytoplasm] + 2 GDP [cytoplasm] + PAS_chr2-2_0230_OG_M1_M8_GNG_G4_GOG_G1_mature_COPI_G1 [cytoplasm]. PAS chr2-2 0230 OG M1 M8 GNG G4 GOG G1 mature GLER COPI formation Arf1p Gea2p Rer1p Erd2p Cop1p Sec26p Sec27p Sec21p Ret2p Sec28p Ret3p, no gene assigned.
- PAS_chr2-2_0230_OG_M1_M8_GNG_G4_GOG_G1_mature_COPI_G1 [cytoplasm] -> PAS_chr2-2_0230_mature [endoplasmic reticulum]. PAS chr2-2 0230 OG M1 M8 GNG G4 GOG G1 mature GLER COPI uncoating and fission Rer1p Ret2p Cop1p Sec27p Sec21p Bet1p, no gene assigned.
- PAS_chr2-2_0230_mature [endoplasmic reticulum] -> PAS_chr2-2_0230_folding [endoplasmic reticulum membrane]. PAS_chr2-2_0230_OG_M1_M8_GNG_G4_GOG_G1_mature_GLER3_final demand, no gene assigned.
- PAS_chr2-2_0230_folding [endoplasmic reticulum membrane] -> HMGCOAR_no_1_fwd_complex [cytoplasm]. HMGCOAR_no_1_fwd_complex_formation, no gene assigned.
- PAS_chr2-2_0230_folding [endoplasmic reticulum membrane] -> HMGCOAR_no_1_rvs_complex [cytoplasm]. HMGCOAR_no_1_rvs_complex_formation, no gene assigned.
- PAS_chr2-2_0235_peptide [cytoplasm] -> PAS_chr2-2_0235_peptide [mitochondrion]. Importing PAS_chr2-2_0235 into m, no gene assigned.
- PAS_chr2-2_0235_subunit [mitochondrion] -> PAS_chr2-2_0235_subunit [cytoplasm]. export PAS_chr2-2_0235 subunit from m, no gene assigned.
- PAS_chr2-2_0235_subunit [mitochondrion] -> PAS_chr2-2_0235_subunit [cytoplasm]. export PAS_chr2-2_0235 subunit from m, no gene assigned.
- PAS_chr2-2_0245_peptide [cytoplasm] -> PAS_chr2-2_0245_peptide [mitochondrion]. Importing PAS_chr2-2_0245 into m, no gene assigned.
- PAS_chr2-2_0245_subunit [mitochondrion] -> PAS_chr2-2_0245_subunit [cytoplasm]. export PAS_chr2-2_0245 subunit from m, no gene assigned.
- PAS_chr2-2_0245_subunit [mitochondrion] -> PAS_chr2-2_0245_subunit [cytoplasm]. export PAS_chr2-2_0245 subunit from m, no gene assigned.
- 7 H2O [cytoplasm] + 7 ATP [cytoplasm] + PAS_chr2-2_0252_translocate_3 [cytoplasm] -> 7 H+ [cytoplasm] + 7 Phosphate [cytoplasm] + 7 ADP [cytoplasm] + PAS_chr2-2_0252 [endoplasmic reticulum]. PAS_chr2-2_0252_Post_translation_PSTA_sec_BIP_NEFS_complex, no gene assigned.
- H2O [cytoplasm] + PAS_chr2-2_0252_translocate_3 [cytoplasm] -> PAS_chr2-2_0252 [endoplasmic reticulum] + PAS_chr2-2_0252_sp [endoplasmic reticulum]. PAS_chr2-2_0252_Signal peptidase, no gene assigned.
- PAS_chr2-2_0252_sp [endoplasmic reticulum] -> PAS_chr2-2_0252_sp [cytoplasm]. PAS_chr2-2_0252_export sp to cytosol, no gene assigned.
- 8 Ubiquitin_for_Transfer [cytoplasm] + PAS_chr2-2_0252_misf_G5 [endoplasmic reticulum] -> 8 Ubiquitin [cytoplasm] + PAS_chr2-2_0252_misf_G6 [cytoplasm]. PAS_chr2-2_0252_ERADM_sec_Sbh1p_Sss1p_Ssh1p_Cdc48p_Ubx2p_Ufd1p_Npl4p_complex, no gene assigned.
- PAS_chr2-2_0252_COP_coated [endoplasmic reticulum] -> PAS_chr2-2_0252_COP_coated [cytoplasm]. PAS_chr2-2_0252_COPII_common_ERGLA_Sec12p_Sar1p_Sec23p_Sec24p_Erv29p COPII formation, no gene assigned.
- H2O [cytoplasm] + GTP [cytoplasm] + PAS_chr2-2_0252_COP_coated [cytoplasm] -> H+ [cytoplasm] + Phosphate [cytoplasm] + GDP [cytoplasm] + PAS_chr2-2_0252 [Golgi]. PAS_chr2-2_0252_COPII_common_ERGLA_Ypt1p_Uso1p_bug1p_Bet3p_Bet5p_Trs20p_Trs23p_Trs31p_Trs33p COPII fusion, no gene assigned.
- 2 H2O [cytoplasm] + 2 GTP [cytoplasm] + PAS_chr2-2_0252_mature [Golgi] -> 2 H+ [cytoplasm] + 2 Phosphate [cytoplasm] + 2 GDP [cytoplasm] + PAS_chr2-2_0252_mature_COPI_G1 [cytoplasm]. PAS chr2-2 0252 mature GLER COPI formation Arf1p Gea2p Rer1p Erd2p Cop1p Sec26p Sec27p Sec21p Ret2p Sec28p Ret3p, no gene assigned.
- PAS_chr2-2_0252_mature_COPI_G1 [cytoplasm] -> PAS_chr2-2_0252_mature [endoplasmic reticulum]. PAS chr2-2 0252 mature GLER COPI uncoating and fission Rer1p Ret2p Cop1p Sec27p Sec21p Bet1p, no gene assigned.
- PAS_chr2-2_0252_mature [endoplasmic reticulum] -> PAS_chr2-2_0252_folding [endoplasmic reticulum membrane]. PAS_chr2-2_0252_mature_GLER3_final demand, no gene assigned.
- PAS_chr2-2_0252_folding [endoplasmic reticulum membrane] -> CERASE116_no_1_fwd_complex [cytoplasm]. CERASE116_no_1_fwd_complex_formation, no gene assigned.
- PAS_chr2-2_0252_folding [endoplasmic reticulum membrane] -> CERASE118_no_1_fwd_complex [cytoplasm]. CERASE118_no_1_fwd_complex_formation, no gene assigned.
- PAS_chr2-2_0252_folding [endoplasmic reticulum membrane] -> CERASE16d4_no_1_fwd_complex [cytoplasm]. CERASE16d4_no_1_fwd_complex_formation, no gene assigned.
- PAS_chr2-2_0252_folding [endoplasmic reticulum membrane] -> CERASE18d4_no_1_fwd_complex [cytoplasm]. CERASE18d4_no_1_fwd_complex_formation, no gene assigned.
- PAS_chr2-2_0252_folding [endoplasmic reticulum membrane] -> CERASE124_no_1_fwd_complex [cytoplasm]. CERASE124_no_1_fwd_complex_formation, no gene assigned.
- PAS_chr2-2_0252_folding [endoplasmic reticulum membrane] -> CERASE126_no_1_fwd_complex [cytoplasm]. CERASE126_no_1_fwd_complex_formation, no gene assigned.
- PAS_chr2-2_0252_folding [endoplasmic reticulum membrane] -> CERS124er_no_2_fwd_complex [cytoplasm]. CERS124er_no_2_fwd_complex_formation, no gene assigned.
- PAS_chr2-2_0252_folding [endoplasmic reticulum membrane] -> CERS126er_no_2_fwd_complex [cytoplasm]. CERS126er_no_2_fwd_complex_formation, no gene assigned.
- PAS_chr2-2_0252_folding [endoplasmic reticulum membrane] -> CERASE124er_no_1_fwd_complex [cytoplasm]. CERASE124er_no_1_fwd_complex_formation, no gene assigned.
- PAS_chr2-2_0252_folding [endoplasmic reticulum membrane] -> CERASE126er_no_1_fwd_complex [cytoplasm]. CERASE126er_no_1_fwd_complex_formation, no gene assigned.
- PAS_chr2-2_0252_folding [endoplasmic reticulum membrane] -> CERASE224er_no_1_fwd_complex [cytoplasm]. CERASE224er_no_1_fwd_complex_formation, no gene assigned.
- PAS_chr2-2_0252_folding [endoplasmic reticulum membrane] -> CERASE226er_no_1_fwd_complex [cytoplasm]. CERASE226er_no_1_fwd_complex_formation, no gene assigned.
- PAS_chr2-2_0252_folding [endoplasmic reticulum membrane] -> CERS224er_no_2_fwd_complex [cytoplasm]. CERS224er_no_2_fwd_complex_formation, no gene assigned.
- PAS_chr2-2_0252_folding [endoplasmic reticulum membrane] -> CERS226er_no_2_fwd_complex [cytoplasm]. CERS226er_no_2_fwd_complex_formation, no gene assigned.
- PAS_chr2-2_0252_folding [endoplasmic reticulum membrane] -> CERASE224_no_1_fwd_complex [cytoplasm]. CERASE224_no_1_fwd_complex_formation, no gene assigned.
- PAS_chr2-2_0252_folding [endoplasmic reticulum membrane] -> CERASE226_no_1_fwd_complex [cytoplasm]. CERASE226_no_1_fwd_complex_formation, no gene assigned.
- 2 H2O [cytoplasm] + 2 ATP [cytoplasm] + PAS_chr2-2_0266_translocate_3 [cytoplasm] -> 2 H+ [cytoplasm] + 2 Phosphate [cytoplasm] + 2 ADP [cytoplasm] + PAS_chr2-2_0266 [endoplasmic reticulum]. PAS_chr2-2_0266_Post_translation_PSTA_sec_BIP_NEFS_complex, no gene assigned.
- H2O [cytoplasm] + PAS_chr2-2_0266_translocate_3 [cytoplasm] -> PAS_chr2-2_0266 [endoplasmic reticulum] + PAS_chr2-2_0266_sp [endoplasmic reticulum]. PAS_chr2-2_0266_Signal peptidase, no gene assigned.
- PAS_chr2-2_0266_sp [endoplasmic reticulum] -> PAS_chr2-2_0266_sp [cytoplasm]. PAS_chr2-2_0266_export sp to cytosol, no gene assigned.
- 8 Ubiquitin_for_Transfer [cytoplasm] + PAS_chr2-2_0266_misf_G5 [endoplasmic reticulum] -> 8 Ubiquitin [cytoplasm] + PAS_chr2-2_0266_misf_G6 [cytoplasm]. PAS_chr2-2_0266_Survaliancecplx formation of misfoled protein_Yos9p_Hrd1p_Hrd3p, no gene assigned.
- PAS_chr2-2_0266_COP_coated [endoplasmic reticulum] -> PAS_chr2-2_0266_COP_coated [cytoplasm]. PAS_chr2-2_0266_COPII_common_ERGLA_Sec12p_Sar1p_Sec23p_Sec24p_Erv29p COPII formation, no gene assigned.
- H2O [cytoplasm] + GTP [cytoplasm] + PAS_chr2-2_0266_COP_coated [cytoplasm] -> H+ [cytoplasm] + Phosphate [cytoplasm] + GDP [cytoplasm] + PAS_chr2-2_0266 [Golgi]. PAS_chr2-2_0266_COPII_common_ERGLA_Ypt1p_Uso1p_bug1p_Bet3p_Bet5p_Trs20p_Trs23p_Trs31p_Trs33p COPII fusion, no gene assigned.
- PAS_chr2-2_0266_mature [Golgi] -> PAS_chr2-2_0266_folding [mitochondrion]. PAS chr2-2 0266 mature transportFromGolgiToOthercompartment, no gene assigned.
- PAS_chr2-2_0272_peptide [cytoplasm] -> PAS_chr2-2_0272_peptide [peroxisome]. Importing PAS_chr2-2_0272 into p, no gene assigned.
- PAS_chr2-2_0272_subunit [peroxisome] -> PAS_chr2-2_0272_subunit [cytoplasm]. export PAS_chr2-2_0272 subunit from p, no gene assigned.
- PAS_chr2-2_0272_subunit [peroxisome] -> PAS_chr2-2_0272_subunit [cytoplasm]. export PAS_chr2-2_0272 subunit from p, no gene assigned.
- PAS_chr2-2_0276_peptide [cytoplasm] -> PAS_chr2-2_0276_peptide [vacuolar membrane]. Importing PAS_chr2-2_0276 into vm, no gene assigned.
- PAS_chr2-2_0276_subunit [vacuolar membrane] -> PAS_chr2-2_0276_subunit [cytoplasm]. export PAS_chr2-2_0276 subunit from vm, no gene assigned.
- PAS_chr2-2_0276_subunit [vacuolar membrane] -> PAS_chr2-2_0276_subunit [cytoplasm]. export PAS_chr2-2_0276 subunit from vm, no gene assigned.
- PAS_chr2-2_0278_peptide [cytoplasm] -> PAS_chr2-2_0278_peptide [mitochondrion]. Importing PAS_chr2-2_0278 into m, no gene assigned.
- PAS_chr2-2_0278_subunit [mitochondrion] -> PAS_chr2-2_0278_subunit [cytoplasm]. export PAS_chr2-2_0278 subunit from m, no gene assigned.
- PAS_chr2-2_0278_subunit [mitochondrion] -> PAS_chr2-2_0278_subunit [cytoplasm]. export PAS_chr2-2_0278 subunit from m, no gene assigned.
- PAS_chr2-2_0279_peptide [cytoplasm] -> PAS_chr2-2_0279_peptide [peroxisome]. Importing PAS_chr2-2_0279 into p, no gene assigned.
- PAS_chr2-2_0279_subunit [peroxisome] -> PAS_chr2-2_0279_subunit [cytoplasm]. export PAS_chr2-2_0279 subunit from p, no gene assigned.
- PAS_chr2-2_0279_subunit [peroxisome] -> PAS_chr2-2_0279_subunit [cytoplasm]. export PAS_chr2-2_0279 subunit from p, no gene assigned.
- PAS_chr2-2_0283_peptide [cytoplasm] -> PAS_chr2-2_0283_peptide [mitochondrion]. Importing PAS_chr2-2_0283 into m, no gene assigned.
- PAS_chr2-2_0283_subunit [mitochondrion] -> PAS_chr2-2_0283_subunit [cytoplasm]. export PAS_chr2-2_0283 subunit from m, no gene assigned.
- PAS_chr2-2_0283_subunit [mitochondrion] -> PAS_chr2-2_0283_subunit [cytoplasm]. export PAS_chr2-2_0283 subunit from m, no gene assigned.
- 19 H2O [cytoplasm] + 19 ATP [cytoplasm] + PAS_chr2-2_0286_translocate_3 [cytoplasm] -> 19 H+ [cytoplasm] + 19 Phosphate [cytoplasm] + 19 ADP [cytoplasm] + PAS_chr2-2_0286 [endoplasmic reticulum]. PAS_chr2-2_0286_Post_translation_PSTA_sec_BIP_NEFS_complex, no gene assigned.
- H2O [cytoplasm] + PAS_chr2-2_0286_translocate_3 [cytoplasm] -> PAS_chr2-2_0286 [endoplasmic reticulum] + PAS_chr2-2_0286_sp [endoplasmic reticulum]. PAS_chr2-2_0286_Signal peptidase, no gene assigned.
- PAS_chr2-2_0286_sp [endoplasmic reticulum] -> PAS_chr2-2_0286_sp [cytoplasm]. PAS_chr2-2_0286_export sp to cytosol, no gene assigned.
- 8 Ubiquitin_for_Transfer [cytoplasm] + PAS_chr2-2_0286_M9_misf_G5 [endoplasmic reticulum] -> 8 Ubiquitin [cytoplasm] + PAS_chr2-2_0286_M9_misf_G6 [cytoplasm]. PAS_chr2-2_0286_M9_Survaliancecplx formation of misfoled protein_Yos9p_Hrd1p_Hrd3p, no gene assigned.
- PAS_chr2-2_0286_M9_misf_G6 [cytoplasm] -> 2 N-Acetyl-D-glucosamine 1-phosphate [cytoplasm] + 7 D-Mannose [endoplasmic reticulum] + PAS_chr2-2_0286_misfolding [cytoplasm]. PAS chr2-2 0286 M9 ERAD sec Dsk2p Rad23p Png1p Uba1p complex, no gene assigned.
- PAS_chr2-2_0286_M8_COP_coated [endoplasmic reticulum] -> PAS_chr2-2_0286_M8_COP_coated [cytoplasm]. PAS_chr2-2_0286_M8_COPII_common_ERGLA_Sec12p_Sar1p_Sec23p_Sec24p_Erv29p COPII formation, no gene assigned.
- H2O [cytoplasm] + GTP [cytoplasm] + PAS_chr2-2_0286_M8_COP_coated [cytoplasm] -> H+ [cytoplasm] + Phosphate [cytoplasm] + GDP [cytoplasm] + PAS_chr2-2_0286_M8 [Golgi]. PAS_chr2-2_0286_M8_COPII_common_ERGLA_Ypt1p_Uso1p_Bet3p_Bet5p_Trs20p_Trs23p_Trs31p_Trs33p COPII fusion, no gene assigned.
- 2 H2O [cytoplasm] + 2 GTP [cytoplasm] + PAS_chr2-2_0286_M8_GNG_G4_mature [Golgi] -> 2 H+ [cytoplasm] + 2 Phosphate [cytoplasm] + 2 GDP [cytoplasm] + PAS_chr2-2_0286_M8_GNG_G4_mature_COPI_G1 [cytoplasm]. PAS chr2-2 0286 M8 GNG G4 mature GLER COPI formation Arf1p Gea2p Rer1p Erd2p Cop1p Sec26p Sec27p Sec21p Ret2p Sec28p Ret3p, no gene assigned.
- PAS_chr2-2_0286_M8_GNG_G4_mature_COPI_G1 [cytoplasm] -> PAS_chr2-2_0286_mature [endoplasmic reticulum]. PAS chr2-2 0286 M8 GNG G4 mature GLER COPI uncoating and fission Rer1p Ret2p Cop1p Sec27p Sec21p Bet1p, no gene assigned.
- 7 H2O [cytoplasm] + 7 ATP [cytoplasm] + PAS_chr2-2_0290_translocate_3 [cytoplasm] -> 7 H+ [cytoplasm] + 7 Phosphate [cytoplasm] + 7 ADP [cytoplasm] + PAS_chr2-2_0290 [endoplasmic reticulum]. PAS_chr2-2_0290_Post_translation_PSTA_sec_BIP_NEFS_complex, no gene assigned.
- H2O [cytoplasm] + PAS_chr2-2_0290_translocate_3 [cytoplasm] -> PAS_chr2-2_0290 [endoplasmic reticulum] + PAS_chr2-2_0290_sp [endoplasmic reticulum]. PAS_chr2-2_0290_Signal peptidase, no gene assigned.
- PAS_chr2-2_0290_sp [endoplasmic reticulum] -> PAS_chr2-2_0290_sp [cytoplasm]. PAS_chr2-2_0290_export sp to cytosol, no gene assigned.
- 8 Ubiquitin_for_Transfer [cytoplasm] + PAS_chr2-2_0290_M9_misf_G5 [endoplasmic reticulum] -> 8 Ubiquitin [cytoplasm] + PAS_chr2-2_0290_M9_misf_G6 [cytoplasm]. PAS_chr2-2_0290_M9_Survaliancecplx formation of misfoled protein_Yos9p_Hrd1p_Hrd3p, no gene assigned.
- PAS_chr2-2_0290_M9_misf_G6 [cytoplasm] -> 2 N-Acetyl-D-glucosamine 1-phosphate [cytoplasm] + 7 D-Mannose [endoplasmic reticulum] + PAS_chr2-2_0290_misfolding [cytoplasm]. PAS chr2-2 0290 M9 ERAD sec Dsk2p Rad23p Png1p Uba1p complex, no gene assigned.
- PAS_chr2-2_0290_M8_COP_coated [endoplasmic reticulum] -> PAS_chr2-2_0290_M8_COP_coated [cytoplasm]. PAS_chr2-2_0290_M8_COPII_common_ERGLA_Sec12p_Sar1p_Sec23p_Sec24p_Erv29p COPII formation, no gene assigned.
- H2O [cytoplasm] + GTP [cytoplasm] + PAS_chr2-2_0290_M8_COP_coated [cytoplasm] -> H+ [cytoplasm] + Phosphate [cytoplasm] + GDP [cytoplasm] + PAS_chr2-2_0290_M8 [Golgi]. PAS_chr2-2_0290_M8_COPII_common_ERGLA_Ypt1p_Uso1p_Bet3p_Bet5p_Trs20p_Trs23p_Trs31p_Trs33p COPII fusion, no gene assigned.
- 2 H2O [cytoplasm] + 2 GTP [cytoplasm] + PAS_chr2-2_0290_M8_GNG_G4_mature [Golgi] -> 2 H+ [cytoplasm] + 2 Phosphate [cytoplasm] + 2 GDP [cytoplasm] + PAS_chr2-2_0290_M8_GNG_G4_mature_COPI_G1 [cytoplasm]. PAS chr2-2 0290 M8 GNG G4 mature GLER COPI formation Arf1p Gea2p Rer1p Erd2p Cop1p Sec26p Sec27p Sec21p Ret2p Sec28p Ret3p, no gene assigned.
- PAS_chr2-2_0290_M8_GNG_G4_mature_COPI_G1 [cytoplasm] -> PAS_chr2-2_0290_mature [endoplasmic reticulum]. PAS chr2-2 0290 M8 GNG G4 mature GLER COPI uncoating and fission Rer1p Ret2p Cop1p Sec27p Sec21p Bet1p, no gene assigned.
- PAS_chr2-2_0290_mature [endoplasmic reticulum] -> PAS_chr2-2_0290_folding [endoplasmic reticulum membrane]. PAS_chr2-2_0290_M8_GNG_G4_mature_GLER3_final demand, no gene assigned.
- PAS_chr2-2_0293_folding [cell envelope] + PAS_chr2-2_0290_folding [endoplasmic reticulum membrane] -> FICYTCS_no_1_fwd_complex [cytoplasm]. FICYTCS_no_1_fwd_complex_formation, no gene assigned.
- 7 H2O [cytoplasm] + 7 ATP [cytoplasm] + PAS_chr2-2_0293_translocate_3 [cytoplasm] -> 7 H+ [cytoplasm] + 7 Phosphate [cytoplasm] + 7 ADP [cytoplasm] + PAS_chr2-2_0293 [endoplasmic reticulum]. PAS_chr2-2_0293_Post_translation_PSTA_sec_BIP_NEFS_complex, no gene assigned.
- H2O [cytoplasm] + PAS_chr2-2_0293_translocate_3 [cytoplasm] -> PAS_chr2-2_0293 [endoplasmic reticulum] + PAS_chr2-2_0293_sp [endoplasmic reticulum]. PAS_chr2-2_0293_Signal peptidase, no gene assigned.
- PAS_chr2-2_0293_sp [endoplasmic reticulum] -> PAS_chr2-2_0293_sp [cytoplasm]. PAS_chr2-2_0293_export sp to cytosol, no gene assigned.
- 8 Ubiquitin_for_Transfer [cytoplasm] + PAS_chr2-2_0293_OG_M1_misf_G5 [endoplasmic reticulum] -> 8 Ubiquitin [cytoplasm] + PAS_chr2-2_0293_OG_M1_misf_G6 [cytoplasm]. PAS_chr2-2_0293_OG_M1_Survaliancecplx formation of misfoled protein_Yos9p_Hrd1p_Hrd3p, no gene assigned.
- PAS_chr2-2_0293_OG_M1_misf_G6 [cytoplasm] -> D-Mannose [endoplasmic reticulum] + PAS_chr2-2_0293_misfolding [cytoplasm]. PAS chr2-2 0293 OG M1 ERAD sec Dsk2p Rad23p Png1p Uba1p complex, no gene assigned.
- PAS_chr2-2_0293_OG_M1_COP_coated [endoplasmic reticulum] -> PAS_chr2-2_0293_OG_M1_COP_coated [cytoplasm]. PAS_chr2-2_0293_OG_M1_COPII_common_ERGLA_Sec12p_Sar1p_Sec23p_Sec24p_Erv29p COPII formation, no gene assigned.
- H2O [cytoplasm] + GTP [cytoplasm] + PAS_chr2-2_0293_OG_M1_COP_coated [cytoplasm] -> H+ [cytoplasm] + Phosphate [cytoplasm] + GDP [cytoplasm] + PAS_chr2-2_0293_OG_M1 [Golgi]. PAS_chr2-2_0293_OG_M1_COPII_common_ERGLA_Ypt1p_Uso1p_Bet3p_Bet5p_Trs20p_Trs23p_Trs31p_Trs33p COPII fusion, no gene assigned.
- H2O [cytoplasm] + GTP [cytoplasm] + PAS_chr2-2_0293_OG_M1_GOG_G1_mature [Golgi] -> H+ [cytoplasm] + Phosphate [cytoplasm] + GDP [cytoplasm] + PAS_chr2-2_0293_folding [cell envelope]. PAS chr2-2 0293 OG M1 GOG G1 mature LDSV Arf1p Sec3p Sec5p Sec6p Sec8p Sec10p Sec15p Exo70p Exo84p Sec4p Chc1p Clc1p, no gene assigned.
- PAS_chr2-2_0294_peptide [cytoplasm] -> PAS_chr2-2_0294_peptide [mitochondrion]. Importing PAS_chr2-2_0294 into m, no gene assigned.
- PAS_chr2-2_0294_subunit [mitochondrion] -> PAS_chr2-2_0294_subunit [cytoplasm]. export PAS_chr2-2_0294 subunit from m, no gene assigned.
- PAS_chr2-2_0294_subunit [mitochondrion] -> PAS_chr2-2_0294_subunit [cytoplasm]. export PAS_chr2-2_0294 subunit from m, no gene assigned.
- PAS_chr2-2_0303_peptide [cytoplasm] -> PAS_chr2-2_0303_peptide [mitochondrion]. Importing PAS_chr2-2_0303 into m, no gene assigned.
- PAS_chr2-2_0303_subunit [mitochondrion] -> PAS_chr2-2_0303_subunit [cytoplasm]. export PAS_chr2-2_0303 subunit from m, no gene assigned.
- PAS_chr2-2_0303_subunit [mitochondrion] -> PAS_chr2-2_0303_subunit [cytoplasm]. export PAS_chr2-2_0303 subunit from m, no gene assigned.
- 9 H2O [cytoplasm] + 9 ATP [cytoplasm] + PAS_chr2-2_0330_translocate_3 [cytoplasm] -> 9 H+ [cytoplasm] + 9 Phosphate [cytoplasm] + 9 ADP [cytoplasm] + PAS_chr2-2_0330 [endoplasmic reticulum]. PAS_chr2-2_0330_Post_translation_PSTA_sec_BIP_NEFS_complex, no gene assigned.
- H2O [cytoplasm] + PAS_chr2-2_0330_translocate_3 [cytoplasm] -> PAS_chr2-2_0330 [endoplasmic reticulum] + PAS_chr2-2_0330_sp [endoplasmic reticulum]. PAS_chr2-2_0330_Signal peptidase, no gene assigned.
- PAS_chr2-2_0330_sp [endoplasmic reticulum] -> PAS_chr2-2_0330_sp [cytoplasm]. PAS_chr2-2_0330_export sp to cytosol, no gene assigned.
- 8 Ubiquitin_for_Transfer [cytoplasm] + PAS_chr2-2_0330_M9_misf_G5 [endoplasmic reticulum] -> 8 Ubiquitin [cytoplasm] + PAS_chr2-2_0330_M9_misf_G6 [cytoplasm]. PAS chr2-2 0330 M9 ERADM sec Sbh1p Sss1p Ssh1p Cdc48p Ubx2p Ufd1p Npl4p complex, no gene assigned.
- PAS_chr2-2_0330_M9_misf_G6 [cytoplasm] -> 2 N-Acetyl-D-glucosamine 1-phosphate [cytoplasm] + 7 D-Mannose [endoplasmic reticulum] + PAS_chr2-2_0330_misfolding [cytoplasm]. PAS chr2-2 0330 M9 ERAD sec Dsk2p Rad23p Png1p Uba1p complex, no gene assigned.
- PAS_chr2-2_0330_M8_COP_coated [endoplasmic reticulum] -> PAS_chr2-2_0330_M8_COP_coated [cytoplasm]. PAS_chr2-2_0330_M8_COPII_common_ERGLA_Sec12p_Sar1p_Sec23p_Sec24p_Erv29p COPII formation, no gene assigned.
- H2O [cytoplasm] + GTP [cytoplasm] + PAS_chr2-2_0330_M8_COP_coated [cytoplasm] -> H+ [cytoplasm] + Phosphate [cytoplasm] + GDP [cytoplasm] + PAS_chr2-2_0330_M8 [Golgi]. PAS_chr2-2_0330_M8_COPII_common_ERGLA_Ypt1p_Uso1p_bug1p_Bet3p_Bet5p_Trs20p_Trs23p_Trs31p_Trs33p COPII fusion, no gene assigned.
- 2 H2O [cytoplasm] + 2 GTP [cytoplasm] + PAS_chr2-2_0330_M8_GNG_G4_mature [Golgi] -> 2 H+ [cytoplasm] + 2 Phosphate [cytoplasm] + 2 GDP [cytoplasm] + PAS_chr2-2_0330_M8_GNG_G4_mature_COPI_G1 [cytoplasm]. PAS chr2-2 0330 M8 GNG G4 mature GLER COPI formation Arf1p Gea2p Rer1p Erd2p Cop1p Sec26p Sec27p Sec21p Ret2p Sec28p Ret3p, no gene assigned.
- PAS_chr2-2_0330_M8_GNG_G4_mature_COPI_G1 [cytoplasm] -> PAS_chr2-2_0330_mature [endoplasmic reticulum]. PAS chr2-2 0330 M8 GNG G4 mature GLER COPI uncoating and fission Rer1p Ret2p Cop1p Sec27p Sec21p Bet1p, no gene assigned.
- PAS_chr2-2_0330_mature [endoplasmic reticulum] -> PAS_chr2-2_0330_folding [endoplasmic reticulum membrane]. PAS_chr2-2_0330_M8_GNG_G4_mature_GLER3_final demand, no gene assigned.
- PAS_chr2-2_0330_folding [endoplasmic reticulum membrane] -> IPCS116_PP_no_1_fwd_complex [cytoplasm]. IPCS116_PP_no_1_fwd_complex_formation, no gene assigned.
- PAS_chr2-2_0330_folding [endoplasmic reticulum membrane] -> IPCS118_PP_no_1_fwd_complex [cytoplasm]. IPCS118_PP_no_1_fwd_complex_formation, no gene assigned.
- PAS_chr2-2_0330_folding [endoplasmic reticulum membrane] -> IPCS424_PP_no_1_fwd_complex [cytoplasm]. IPCS424_PP_no_1_fwd_complex_formation, no gene assigned.
- PAS_chr2-2_0330_folding [endoplasmic reticulum membrane] -> IPCS426_PP_no_1_fwd_complex [cytoplasm]. IPCS426_PP_no_1_fwd_complex_formation, no gene assigned.
- PAS_chr2-2_0330_folding [endoplasmic reticulum membrane] -> IPCS124_PP_no_1_fwd_complex [cytoplasm]. IPCS124_PP_no_1_fwd_complex_formation, no gene assigned.
- PAS_chr2-2_0330_folding [endoplasmic reticulum membrane] -> IPCS126_PP_no_1_fwd_complex [cytoplasm]. IPCS126_PP_no_1_fwd_complex_formation, no gene assigned.
- PAS_chr2-2_0330_folding [endoplasmic reticulum membrane] -> IPCS224_PP_no_1_fwd_complex [cytoplasm]. IPCS224_PP_no_1_fwd_complex_formation, no gene assigned.
- PAS_chr2-2_0330_folding [endoplasmic reticulum membrane] -> IPCS226_PP_no_1_fwd_complex [cytoplasm]. IPCS226_PP_no_1_fwd_complex_formation, no gene assigned.
- PAS_chr2-2_0330_folding [endoplasmic reticulum membrane] -> IPCS324_PP_no_1_fwd_complex [cytoplasm]. IPCS324_PP_no_1_fwd_complex_formation, no gene assigned.
- PAS_chr2-2_0330_folding [endoplasmic reticulum membrane] -> IPCS326_PP_no_1_fwd_complex [cytoplasm]. IPCS326_PP_no_1_fwd_complex_formation, no gene assigned.
- PAS_chr2-2_0338_peptide [cytoplasm] -> PAS_chr2-2_0338_peptide [peroxisome]. Importing PAS_chr2-2_0338 into p, no gene assigned.
- PAS_chr2-2_0338_subunit [peroxisome] -> PAS_chr2-2_0338_subunit [cytoplasm]. export PAS_chr2-2_0338 subunit from p, no gene assigned.
- PAS_chr2-2_0338_subunit [peroxisome] -> PAS_chr2-2_0338_subunit [cytoplasm]. export PAS_chr2-2_0338 subunit from p, no gene assigned.
- PAS_chr2-2_0343_peptide [cytoplasm] -> PAS_chr2-2_0343_peptide [vacuolar membrane]. Importing PAS_chr2-2_0343 into vm, no gene assigned.
- PAS_chr2-2_0343_subunit [vacuolar membrane] -> PAS_chr2-2_0343_subunit [cytoplasm]. export PAS_chr2-2_0343 subunit from vm, no gene assigned.
- PAS_chr2-2_0343_subunit [vacuolar membrane] -> PAS_chr2-2_0343_subunit [cytoplasm]. export PAS_chr2-2_0343 subunit from vm, no gene assigned.
- PAS_chr2-2_0346_translocate_2 [cytoplasm] -> PAS_chr2-2_0346 [endoplasmic reticulum]. PAS_chr2-2_0346_Post_translation_PSTB_sec_Get1_Get2_complex, no gene assigned.
- 8 Ubiquitin_for_Transfer [cytoplasm] + PAS_chr2-2_0346_GPI_G6_misf_G5 [endoplasmic reticulum] -> 8 Ubiquitin [cytoplasm] + PAS_chr2-2_0346_GPI_G6_misf_G6 [cytoplasm]. PAS chr2-2 0346 GPI G6 ERADM sec Sbh1p Sss1p Ssh1p Cdc48p Ubx2p Ufd1p Npl4p complex, no gene assigned.
- PAS_chr2-2_0346_GPI_G6_GPI_G1_COP [endoplasmic reticulum] -> PAS_chr2-2_0346_GPI_G6_GPI_G2_COP [cytoplasm]. PAS_chr2-2_0346_GPI_G6_COPII_GPI_ERGLB_Sec13p_Sec31p_Sec16p_Sed4p_Sec5p_Sec17p COPII formation, no gene assigned.
- H2O [cytoplasm] + GTP [cytoplasm] + PAS_chr2-2_0346_GPI_G6_GPI_G2_COP [cytoplasm] -> H+ [cytoplasm] + Phosphate [cytoplasm] + GDP [cytoplasm] + PAS_chr2-2_0346_GPI_G6 [Golgi]. PAS_chr2-2_0346_GPI_G6_COPII_GPI_ERGLB_Ypt1p_Uso1p_Bet3p_Bet5p_Trs20p_Trs23p_Trs31p_Trs33p_complex COPII fusion, no gene assigned.
- 2 H2O [cytoplasm] + 2 GTP [cytoplasm] + PAS_chr2-2_0346_GPI_G6_mature [Golgi] -> 2 H+ [cytoplasm] + 2 Phosphate [cytoplasm] + 2 GDP [cytoplasm] + PAS_chr2-2_0346_GPI_G6_mature_COPI_G1 [cytoplasm]. PAS chr2-2 0346 GPI G6 mature GLER COPI formation Arf1p Gea2p Rer1p Erd2p Cop1p Sec26p Sec27p Sec21p Ret2p Sec28p Ret3p, no gene assigned.
- PAS_chr2-2_0346_GPI_G6_mature_COPI_G1 [cytoplasm] -> PAS_chr2-2_0346_mature [endoplasmic reticulum]. PAS chr2-2 0346 GPI G6 mature GLER COPI uncoating and fission Rer1p Ret2p Cop1p Sec27p Sec21p Bet1p, no gene assigned.
- PAS_chr2-2_0346_mature [endoplasmic reticulum] -> PAS_chr2-2_0346_folding [endoplasmic reticulum membrane]. PAS_chr2-2_0346_GPI_G6_mature_GLER3_final demand, no gene assigned.
- PAS_chr2-2_0349_peptide [cytoplasm] -> PAS_chr2-2_0349_peptide [nucleus]. Importing PAS_chr2-2_0349 into n, no gene assigned.
- PAS_chr2-2_0349_subunit [nucleus] -> PAS_chr2-2_0349_subunit [cytoplasm]. export PAS_chr2-2_0349 subunit from n, no gene assigned.
- PAS_chr2-2_0349_subunit [nucleus] -> PAS_chr2-2_0349_subunit [cytoplasm]. export PAS_chr2-2_0349 subunit from n, no gene assigned.
- 7 H2O [cytoplasm] + 7 ATP [cytoplasm] + PAS_chr2-2_0355_translocate_3 [cytoplasm] -> 7 H+ [cytoplasm] + 7 Phosphate [cytoplasm] + 7 ADP [cytoplasm] + PAS_chr2-2_0355 [endoplasmic reticulum]. PAS_chr2-2_0355_Post_translation_PSTA_sec_BIP_NEFS_complex, no gene assigned.
- H2O [cytoplasm] + PAS_chr2-2_0355_translocate_3 [cytoplasm] -> PAS_chr2-2_0355 [endoplasmic reticulum] + PAS_chr2-2_0355_sp [endoplasmic reticulum]. PAS_chr2-2_0355_Signal peptidase, no gene assigned.
- PAS_chr2-2_0355_sp [endoplasmic reticulum] -> PAS_chr2-2_0355_sp [cytoplasm]. PAS_chr2-2_0355_export sp to cytosol, no gene assigned.
- 8 Ubiquitin_for_Transfer [cytoplasm] + PAS_chr2-2_0355_misf_G5 [endoplasmic reticulum] -> 8 Ubiquitin [cytoplasm] + PAS_chr2-2_0355_misf_G6 [cytoplasm]. PAS_chr2-2_0355_Survaliancecplx formation of misfoled protein_Yos9p_Hrd1p_Hrd3p, no gene assigned.
- PAS_chr2-2_0355_COP_coated [endoplasmic reticulum] -> PAS_chr2-2_0355_COP_coated [cytoplasm]. PAS_chr2-2_0355_COPII_common_ERGLA_Sec12p_Sar1p_Sec23p_Sec24p_Erv29p COPII formation, no gene assigned.
- H2O [cytoplasm] + GTP [cytoplasm] + PAS_chr2-2_0355_COP_coated [cytoplasm] -> H+ [cytoplasm] + Phosphate [cytoplasm] + GDP [cytoplasm] + PAS_chr2-2_0355 [Golgi]. PAS_chr2-2_0355_COPII_common_ERGLA_Ypt1p_Uso1p_bug1p_Bet3p_Bet5p_Trs20p_Trs23p_Trs31p_Trs33p COPII fusion, no gene assigned.
- PAS_chr2-2_0355_mature [Golgi] -> PAS_chr2-2_0355_folding [mitochondrion]. PAS chr2-2 0355 mature transportFromGolgiToOthercompartment, no gene assigned.
- PAS_chr2-2_0355_folding [mitochondrion] -> CRNCARtm_no_1_fwd_complex [cytoplasm]. CRNCARtm_no_1_fwd_complex_formation, no gene assigned.
- PAS_chr2-2_0355_folding [mitochondrion] -> CSNATm_no_2_fwd_complex [cytoplasm]. CSNATm_no_2_fwd_complex_formation, no gene assigned.
- PAS_chr2-2_0355_folding [mitochondrion] -> CSNATm_no_2_rvs_complex [cytoplasm]. CSNATm_no_2_rvs_complex_formation, no gene assigned.
- 10 H2O [cytoplasm] + 10 ATP [cytoplasm] + PAS_chr2-2_0357_translocate_3 [cytoplasm] -> 10 H+ [cytoplasm] + 10 Phosphate [cytoplasm] + 10 ADP [cytoplasm] + PAS_chr2-2_0357 [endoplasmic reticulum]. PAS_chr2-2_0357_Post_translation_PSTA_sec_BIP_NEFS_complex, no gene assigned.
- H2O [cytoplasm] + PAS_chr2-2_0357_translocate_3 [cytoplasm] -> PAS_chr2-2_0357 [endoplasmic reticulum] + PAS_chr2-2_0357_sp [endoplasmic reticulum]. PAS_chr2-2_0357_Signal peptidase, no gene assigned.
- PAS_chr2-2_0357_sp [endoplasmic reticulum] -> PAS_chr2-2_0357_sp [cytoplasm]. PAS_chr2-2_0357_export sp to cytosol, no gene assigned.
- 8 Ubiquitin_for_Transfer [cytoplasm] + PAS_chr2-2_0357_misf_G5 [endoplasmic reticulum] -> 8 Ubiquitin [cytoplasm] + PAS_chr2-2_0357_misf_G6 [cytoplasm]. PAS_chr2-2_0357_ERADM_sec_Sbh1p_Sss1p_Ssh1p_Cdc48p_Ubx2p_Ufd1p_Npl4p_complex, no gene assigned.
- PAS_chr2-2_0357_COP_coated [endoplasmic reticulum] -> PAS_chr2-2_0357_COP_coated [cytoplasm]. PAS_chr2-2_0357_COPII_common_ERGLA_Sec12p_Sar1p_Sec23p_Sec24p_Erv29p COPII formation, no gene assigned.
- H2O [cytoplasm] + GTP [cytoplasm] + PAS_chr2-2_0357_COP_coated [cytoplasm] -> H+ [cytoplasm] + Phosphate [cytoplasm] + GDP [cytoplasm] + PAS_chr2-2_0357 [Golgi]. PAS_chr2-2_0357_COPII_common_ERGLA_Ypt1p_Uso1p_bug1p_Bet3p_Bet5p_Trs20p_Trs23p_Trs31p_Trs33p COPII fusion, no gene assigned.
- 2 H2O [cytoplasm] + 2 GTP [cytoplasm] + PAS_chr2-2_0357_mature [Golgi] -> 2 H+ [cytoplasm] + 2 Phosphate [cytoplasm] + 2 GDP [cytoplasm] + PAS_chr2-2_0357_mature_COPI_G1 [cytoplasm]. PAS chr2-2 0357 mature GLER COPI formation Arf1p Gea2p Rer1p Erd2p Cop1p Sec26p Sec27p Sec21p Ret2p Sec28p Ret3p, no gene assigned.
- PAS_chr2-2_0357_mature_COPI_G1 [cytoplasm] -> PAS_chr2-2_0357_mature [endoplasmic reticulum]. PAS chr2-2 0357 mature GLER COPI uncoating and fission Rer1p Ret2p Cop1p Sec27p Sec21p Bet1p, no gene assigned.
- PAS_chr2-2_0357_mature [endoplasmic reticulum] -> PAS_chr2-2_0357_folding [endoplasmic reticulum membrane]. PAS_chr2-2_0357_mature_GLER3_final demand, no gene assigned.
- PAS_chr2-2_0357_folding [endoplasmic reticulum membrane] -> DAGCPT_PP_no_1_fwd_complex [cytoplasm]. DAGCPT_PP_no_1_fwd_complex_formation, no gene assigned.
- PAS_chr2-2_0357_folding [endoplasmic reticulum membrane] -> ETHAPT_PP_no_1_fwd_complex [cytoplasm]. ETHAPT_PP_no_1_fwd_complex_formation, no gene assigned.
- PAS_chr2-2_0357_folding [endoplasmic reticulum membrane] -> ETHAPT_PP_no_1_rvs_complex [cytoplasm]. ETHAPT_PP_no_1_rvs_complex_formation, no gene assigned.
- PAS_chr2-2_0366_peptide [cytoplasm] -> PAS_chr2-2_0366_peptide [mitochondrion]. Importing PAS_chr2-2_0366 into m, no gene assigned.
- PAS_chr2-2_0366_subunit [mitochondrion] -> PAS_chr2-2_0366_subunit [cytoplasm]. export PAS_chr2-2_0366 subunit from m, no gene assigned.
- PAS_chr2-2_0366_subunit [mitochondrion] -> PAS_chr2-2_0366_subunit [cytoplasm]. export PAS_chr2-2_0366 subunit from m, no gene assigned.
- PAS_chr2-2_0380_peptide [cytoplasm] -> PAS_chr2-2_0380_peptide [mitochondrion]. Importing PAS_chr2-2_0380 into m, no gene assigned.
- PAS_chr2-2_0380_subunit [mitochondrion] -> PAS_chr2-2_0380_subunit [cytoplasm]. export PAS_chr2-2_0380 subunit from m, no gene assigned.
- PAS_chr2-2_0380_subunit [mitochondrion] -> PAS_chr2-2_0380_subunit [cytoplasm]. export PAS_chr2-2_0380 subunit from m, no gene assigned.
- PAS_chr2-2_0387_peptide [cytoplasm] -> PAS_chr2-2_0387_peptide [nucleus]. Importing PAS_chr2-2_0387 into n, no gene assigned.
- PAS_chr2-2_0387_subunit [nucleus] -> PAS_chr2-2_0387_subunit [cytoplasm]. export PAS_chr2-2_0387 subunit from n, no gene assigned.
- PAS_chr2-2_0387_subunit [nucleus] -> PAS_chr2-2_0387_subunit [cytoplasm]. export PAS_chr2-2_0387 subunit from n, no gene assigned.
- 12 H2O [cytoplasm] + 12 ATP [cytoplasm] + PAS_chr2-2_0391_translocate_3 [cytoplasm] -> 12 H+ [cytoplasm] + 12 Phosphate [cytoplasm] + 12 ADP [cytoplasm] + PAS_chr2-2_0391 [endoplasmic reticulum]. PAS_chr2-2_0391_Post_translation_PSTA_sec_BIP_NEFS_complex, no gene assigned.
- H2O [cytoplasm] + PAS_chr2-2_0391_translocate_3 [cytoplasm] -> PAS_chr2-2_0391 [endoplasmic reticulum] + PAS_chr2-2_0391_sp [endoplasmic reticulum]. PAS_chr2-2_0391_Signal peptidase, no gene assigned.
- PAS_chr2-2_0391_sp [endoplasmic reticulum] -> PAS_chr2-2_0391_sp [cytoplasm]. PAS_chr2-2_0391_export sp to cytosol, no gene assigned.
- 8 Ubiquitin_for_Transfer [cytoplasm] + PAS_chr2-2_0391_M9_misf_G5 [endoplasmic reticulum] -> 8 Ubiquitin [cytoplasm] + PAS_chr2-2_0391_M9_misf_G6 [cytoplasm]. PAS_chr2-2_0391_M9_Survaliancecplx formation of misfoled protein_Yos9p_Hrd1p_Hrd3p, no gene assigned.
- PAS_chr2-2_0391_M9_misf_G6 [cytoplasm] -> 2 N-Acetyl-D-glucosamine 1-phosphate [cytoplasm] + 7 D-Mannose [endoplasmic reticulum] + PAS_chr2-2_0391_misfolding [cytoplasm]. PAS chr2-2 0391 M9 ERAD sec Dsk2p Rad23p Png1p Uba1p complex, no gene assigned.
- PAS_chr2-2_0391_M8_COP_coated [endoplasmic reticulum] -> PAS_chr2-2_0391_M8_COP_coated [cytoplasm]. PAS_chr2-2_0391_M8_COPII_common_ERGLA_Sec12p_Sar1p_Sec23p_Sec24p_Erv29p COPII formation, no gene assigned.
- H2O [cytoplasm] + GTP [cytoplasm] + PAS_chr2-2_0391_M8_COP_coated [cytoplasm] -> H+ [cytoplasm] + Phosphate [cytoplasm] + GDP [cytoplasm] + PAS_chr2-2_0391_M8 [Golgi]. PAS_chr2-2_0391_M8_COPII_common_ERGLA_Ypt1p_Uso1p_bug1p_Bet3p_Bet5p_Trs20p_Trs23p_Trs31p_Trs33p COPII fusion, no gene assigned.
- H2O [cytoplasm] + GTP [cytoplasm] + PAS_chr2-2_0391_M8_GNG_G4_mature [Golgi] -> H+ [cytoplasm] + Phosphate [cytoplasm] + GDP [cytoplasm] + PAS_chr2-2_0391_folding [cell envelope]. PAS chr2-2 0391 M8 GNG G4 mature LDSV Arf1p Sec3p Sec5p Sec6p Sec8p Sec10p Sec15p Exo70p Exo84p Sec4p Chc1p Clc1p, no gene assigned.
- PAS_chr2-2_0391_folding [cell envelope] -> NH4t_no_2_fwd_complex [cytoplasm]. NH4t_no_2_fwd_complex_formation, no gene assigned.
- PAS_chr2-2_0391_folding [cell envelope] -> NH4t_no_2_rvs_complex [cytoplasm]. NH4t_no_2_rvs_complex_formation, no gene assigned.
- PAS_chr2-2_0401_peptide [cytoplasm] -> PAS_chr2-2_0401_peptide [nucleus]. Importing PAS_chr2-2_0401 into n, no gene assigned.
- PAS_chr2-2_0401_subunit [nucleus] -> PAS_chr2-2_0401_subunit [cytoplasm]. export PAS_chr2-2_0401 subunit from n, no gene assigned.
- PAS_chr2-2_0401_subunit [nucleus] -> PAS_chr2-2_0401_subunit [cytoplasm]. export PAS_chr2-2_0401 subunit from n, no gene assigned.
- PAS_chr2-2_0407_peptide [cytoplasm] -> PAS_chr2-2_0407_peptide [mitochondrion]. Importing PAS_chr2-2_0407 into m, no gene assigned.
- PAS_chr2-2_0407_subunit [mitochondrion] -> PAS_chr2-2_0407_subunit [cytoplasm]. export PAS_chr2-2_0407 subunit from m, no gene assigned.
- PAS_chr2-2_0407_subunit [mitochondrion] -> PAS_chr2-2_0407_subunit [cytoplasm]. export PAS_chr2-2_0407 subunit from m, no gene assigned.
- PAS_chr2-2_0420_peptide [cytoplasm] -> PAS_chr2-2_0420_peptide [vacuolar membrane]. Importing PAS_chr2-2_0420 into vm, no gene assigned.
- PAS_chr2-2_0420_subunit [vacuolar membrane] -> PAS_chr2-2_0420_subunit [cytoplasm]. export PAS_chr2-2_0420 subunit from vm, no gene assigned.
- PAS_chr2-2_0420_subunit [vacuolar membrane] -> PAS_chr2-2_0420_subunit [cytoplasm]. export PAS_chr2-2_0420 subunit from vm, no gene assigned.
- PAS_chr2-2_0431_peptide [cytoplasm] -> PAS_chr2-2_0431_peptide [nucleus]. Importing PAS_chr2-2_0431 into n, no gene assigned.
- PAS_chr2-2_0431_subunit [nucleus] -> PAS_chr2-2_0431_subunit [cytoplasm]. export PAS_chr2-2_0431 subunit from n, no gene assigned.
- PAS_chr2-2_0431_subunit [nucleus] -> PAS_chr2-2_0431_subunit [cytoplasm]. export PAS_chr2-2_0431 subunit from n, no gene assigned.
- PAS_chr2-2_0434_peptide [cytoplasm] -> PAS_chr2-2_0434_peptide [nucleus]. Importing PAS_chr2-2_0434 into n, no gene assigned.

Subsystem: Transport